output_orthofinder_from_ec042 (PaulineGHG/aucomana): L-arginine biosynthesis III (via N-acetyl-L-citrulline)
Organism: an organism or community that the file does not name
8 reactions and 9 genes.

reaction | equation | compartment | EC | gene rule | PMID
ACETYLORNTRANSAM-RXN: acetylornithine/succinyldiaminopimelate aminotransferase | 2-oxoglutarate + N-acetyl-L-ornithine ⇌ N-acetyl-L-glutamate 5-semialdehyde + L-glutamate | cytosol | - | c4134 | -
N-ACETYLGLUTPREDUCT-RXN: N-acetyl-gamma-glutamyl-phosphate reductase | N-acetyl-L-glutamate 5-semialdehyde + NADP+ + phosphate ⇌ H+ + N-acetylglutamyl-phosphate + NADPH | cytosol | - | c4917 | -
ACETYLGLUTKIN-RXN: acetylglutamate kinase | N-acetyl-L-glutamate + ATP ⇌ N-acetylglutamyl-phosphate + ADP | cytosol | - | c4918 | -
N-ACETYLTRANSFER-RXN: amino-acid acetyltransferase (N-acetylglutamate synthase) | L-glutamate + acetyl-CoA ⇌ H+ + N-acetyl-L-glutamate + CoA | cytosol | - | c3412 | -
CARBPSYN-RXN: carbamoyl-phosphate synthase | 2 ATP + hydrogencarbonate + L-glutamine + H2O → L-glutamate + carbamoyl phosphate + 2 ADP + phosphate + 2 H+ | cytosol | - | (c0041) or (c0040) | -
RXN-7933: acetylornithine deacetylase | N-acetyl-L-citrulline + H2O → L-citrulline + acetate | cytosol | - | c4916 | -
ARGSUCCINSYN-RXN: argininosuccinate synthetase | L-aspartate + ATP + L-citrulline → H+ + L-arginino-succinate + diphosphate + AMP | cytosol | - | c3929 | -
ARGSUCCINLYA-RXN: argininosuccinate lyase | L-arginino-succinate ⇌ fumarate + L-arginine | cytosol | - | c4919 | -